Pentose and glucuronate interconversions in Pantoea sp. (strain At-9b)
Subsystem of Path2Models BMID000000141128, a genome-scale metabolic model of Pantoea sp. (strain At-9b). It holds 26 reactions and 41 genes.
The model assigns no subsystems; reactions are grouped by the KEGG pathway of their KEGG reaction, so a group may be only a fragment of its pathway. Arrows are two-way because the pipeline did not curate directions.

1. D-Ribulose-5-phosphate 3-epimerase, EC 5.1.3.1
   D-xylulose 5-phosphate(2-) <=> D-ribulose 5-phosphate(2-)  (intracellular)
   Genes: Pat9b_3685 or MetaCyc_GI0L_5660_MONOMER or MetaCyc_GI0L_3780_MONOMER

2. ATP:D-ribulose 5-phosphotransferase, EC 2.7.1.16, 2.7.1.47
   H(+) + D-ribulose 5-phosphate(2-) + ADP <=> ATP + D-Ribulose  (intracellular)
   Genes: Pat9b_1748

3. 3-dehydro-L-gulonate-6-phosphate carboxy-lyase, EC 4.1.1.85
   H(+) + 3-dehydro-L-gulonate 6-phosphate <=> L-xylulose 5-phosphate(2-) + CO(2)  (intracellular)
   Genes: Pat9b_1881 or MetaCyc_GI0L_1935_MONOMER

4. L-ribulose-5-phosphate 3-epimerase, EC 5.-.-.-, 5.1.3.1, 5.1.3.22
   L-xylulose 5-phosphate(2-) <=> L-ribulose 5-phosphate(2-)  (intracellular)
   Genes: Pat9b_1882 or MetaCyc_GI0L_1936_MONOMER

5. ATP:L-ribulose 5-phosphotransferase, EC 2.7.1.16
   H(+) + ADP + L-ribulose 5-phosphate(2-) <=> L-Ribulose + ATP  (intracellular)
   Genes: Pat9b_1748

6. L-Arabinose aldose-ketose-isomerase, EC 5.3.1.4
   L-arabinopyranose <=> L-Ribulose  (intracellular)
   Genes: Pat9b_1747

7. L-ribulose-5-phosphate 4-epimerase, EC 5.1.3.4
   D-xylulose 5-phosphate(2-) <=> L-ribulose 5-phosphate(2-)  (intracellular)
   Genes: Pat9b_1883 or Pat9b_2066 or MetaCyc_GI0L_1937_MONOMER or MetaCyc_GI0L_2120_MONOMER

8. ATP:L-xylulose 5-phosphotransferase, EC 2.7.1.53
   H(+) + L-xylulose 5-phosphate(2-) + ADP <=> ATP + L-Xylulose  (intracellular)
   Genes: Pat9b_1880

9. ATP:L-xylulose 1-phosphotransferase, EC 2.7.1.5
   ATP + L-Xylulose <=> ADP + L-Xylulose 1-phosphate  (intracellular)
   Genes: Pat9b_1986

10. L-xylulose 1-phosphate glycolaldehyde-lyase (glycerone-phosphate-forming), EC 4.1.2.19
   H(+) + glycolaldehyde + glycerone phosphate <=> L-Xylulose 1-phosphate  (intracellular)
   Genes: Pat9b_1984

11. ATP:3-dehydro-L-gulonate 6-phosphotransferase, EC 2.7.1.53
   H(+) + 3-dehydro-L-gulonate 6-phosphate + ADP <=> ATP + 3-dehydro-L-gulonate  (intracellular)
   Genes: Pat9b_1880 or MetaCyc_GI0L_1934_MONOMER

12. 3-Dehydro-L-gulonate:NAD+ 2-oxidoreductase, EC 1.1.1.130
   H(+) + NADH(2-) + 2,3-diketogulonate <=> 3-dehydro-L-gulonate + NAD(+)  (intracellular)
   Genes: Pat9b_1877 or MetaCyc_GI0L_1931_MONOMER

13. 3-Dehydro-L-gulonate:NADP+ 2-oxidoreductase, EC 1.1.1.130
   H(+) + NADPH + 2,3-diketogulonate <=> NADP(+) + 3-dehydro-L-gulonate  (intracellular)
   Genes: Pat9b_1877

14. 2,5-dioxopentanoate:NADP+ 5-oxidoreductase, EC 1.2.1.-, 1.2.1.26, 1.2.1.3
   H2O + NADP(+) + 2,5-dioxopentanoate <=> 2 H(+) + 2-oxoglutarate + NADPH  (intracellular)
   Genes: Pat9b_0931 or Pat9b_1565

15. UDP-glucose:NAD+ 6-oxidoreductase, EC 1.1.1.22
   H2O + UDP-D-glucose(2-) + 2 NAD(+) <=> 3 H(+) + 2 NADH(2-) + UDP-alpha-D-glucuronate(3-)  (intracellular)
   Genes: Pat9b_2182 or MetaCyc_GI0L_2237_MONOMER

16. D-Mannonate:NAD+ 5-oxidoreductase, EC 1.1.1.57
   H(+) + NADH(2-) + D-fructuronate <=> D-mannonate + NAD(+)  (intracellular)
   Genes: Pat9b_2616

17. D-mannonate hydro-lyase, EC 4.2.1.8
   H2O + 2-dehydro-3-deoxy-D-gluconate <=> D-mannonate  (intracellular)
   Genes: Pat9b_3288 or MetaCyc_GI0L_3371_MONOMER

18. D-Altronate:NAD+ 3-oxidoreductase, EC 1.1.1.57, 1.1.1.58
   H(+) + NADH(2-) + D-Tagaturonate <=> D-altronate + NAD(+)  (intracellular)
   Genes: Pat9b_3492

19. D-altronate hydro-lyase (2-dehydro-3-deoxy-D-gluconate-forming), EC 4.2.1.7
   H2O + 2-dehydro-3-deoxy-D-gluconate <=> D-altronate  (intracellular)
   Genes: Pat9b_3491 or MetaCyc_GI0L_3576_MONOMER

20. 2-Dehydro-3-deoxy-D-gluconate:NAD+ 5-oxidoreductase, EC 1.1.1.125, 1.1.1.127
   H(+) + NADH(2-) + 3-deoxy-D-glycero-hexo-2,5-diulosonate <=> 2-dehydro-3-deoxy-D-gluconate + NAD(+)  (intracellular)
   Genes: Pat9b_1635 or MetaCyc_GI0L_1686_MONOMER

21. ATP:D-xylulose 5-phosphotransferase, EC 2.7.1.17
   H(+) + D-xylulose 5-phosphate(2-) + ADP <=> ATP + D-Xylulose  (intracellular)
   Genes: Pat9b_0052

22. D-xylose aldose-ketose-isomerase, EC 5.3.1.5
   D-xylose <=> D-Xylulose  (intracellular)
   Genes: Pat9b_0051 or Pat9b_4253 or Pat9b_5003

23. UTP:alpha-D-glucose-1-phosphate uridylyltransferase, EC 2.7.7.9
   H(+) + diphosphate(3-) + UDP-D-glucose(2-) <=> H(+) + UTP (3-) + alpha-D-glucose 1-phosphate(2-)  (intracellular)
   Genes: Pat9b_2183 or Pat9b_2585 or MetaCyc_GI0L_2238_MONOMER

24. D-glucuronate aldose-ketose-isomerase, EC 5.3.1.12
   D-glucopyranuronate <=> D-fructuronate  (intracellular)
   Genes: Pat9b_3493

25. D-Galacturonate aldose-ketose-isomerase, EC 5.3.1.12
   D-Tagaturonate <=> alpha-D-galacturonate  (intracellular)
   Genes: Pat9b_3493

26. 5-Dehydro-4-deoxy-D-glucuronate ketol-isomerase, EC 5.3.1.17
   5-dehydro-4-deoxy-D-glucuronate <=> 3-deoxy-D-glycero-hexo-2,5-diulosonate  (intracellular)
   Genes: Pat9b_1636 or MetaCyc_GI0L_1687_MONOMER

Genes: Pat9b_3685, MetaCyc_GI0L_5660_MONOMER, MetaCyc_GI0L_3780_MONOMER, Pat9b_1881, MetaCyc_GI0L_1935_MONOMER, Pat9b_1880, MetaCyc_GI0L_1934_MONOMER, Pat9b_1747, Pat9b_1748, Pat9b_1883, Pat9b_2066, MetaCyc_GI0L_1937_MONOMER, MetaCyc_GI0L_2120_MONOMER, Pat9b_1882, MetaCyc_GI0L_1936_MONOMER, Pat9b_0052, Pat9b_0051, Pat9b_4253, Pat9b_5003, Pat9b_2183, Pat9b_2585, MetaCyc_GI0L_2238_MONOMER, Pat9b_2182, MetaCyc_GI0L_2237_MONOMER, Pat9b_3493, Pat9b_2616, Pat9b_3288, MetaCyc_GI0L_3371_MONOMER, Pat9b_3491, MetaCyc_GI0L_3576_MONOMER, Pat9b_3492, Pat9b_1877, MetaCyc_GI0L_1931_MONOMER, Pat9b_1636, MetaCyc_GI0L_1687_MONOMER, Pat9b_1635, MetaCyc_GI0L_1686_MONOMER, Pat9b_1986, Pat9b_1984, Pat9b_0931, Pat9b_1565